Lipid Metabolism in an organism or community that the file does not name
Subsystem of SRR9275340.asm1 (Gibbons-Lab/2021_microbiome_course_data), a genome-scale metabolic model of an organism or community that the file does not name. It holds 7 reactions and 4 genes.
The model file names no subsystems; reactions are grouped by the subsystem or pathway that their identifiers have in BiGG, VMH, KEGG or MetaCyc, so a group may be only a fragment of its pathway.

1. Alkaline phosphatase
   Dihydroxyacetone phosphate + H2O => Dihydroxyacetone + Phosphate  (cytosol)
   Genes: k141_116_30

2. Glycerate kinase
   ATP + (R)-Glycerate => 3-Phospho-D-glycerate + ADP + H+  (cytosol)
   Genes: k141_51_30

3. Glycerophosphodiester phosphodiesterase (Glycerophosphocholine)
   Sn-Glycero-3-phosphocholine + H2O => Choline + Glycerol 3-phosphate + H+  (extracellular space)
   Genes: k141_141_128

4. Glycerophosphodiester phosphodiesterase (Glycerophosphoethanolamine)
   Glycerophosphoglycerol + H2O => Glycerol 3-phosphate + Glycerol + H+  (extracellular space)
   Genes: k141_141_128

5. Glycerophosphodiester phosphodiesterase (Glycerophosphoserine)
   Glycerophosphoserine + H2O => Glycerol 3-phosphate + H+ + L-Serine  (extracellular space)
   Genes: k141_141_128

6. Glycerophosphodiester phosphodiesterase (Glycerophosphoglycerol)
   Glycerophosphoglycerol [extracellular space] + H2O [cytosol] => Glycerol 3-phosphate [cytosol] + Glycerol [cytosol] + H+ [cytosol]
   Genes: k141_141_128

7. NAD diphosphatase, peroxisomal
   H2O + NAD+ <=> AMP + NMN + 2 H+  (cytosol)
   Genes: k141_153_71